Xenobiotics metabolism in Pseudomonas aeruginosa DK2
Subsystem of AGORA2 Pseudomonas aeruginosa DK2, a genome-scale metabolic model of Pseudomonas aeruginosa DK2, version 2.01. It holds 63 reactions and 70 genes.
Reactions are grouped by the subsystem they have in other AGORA2 strains.

reaction | equation | compartment | EC | gene rule | PMID
ACTNT: Atrazine: acetone transferase | 2 Atrazine + O2 ⇌ 2 Acetone + 2 Deisopropylatrazine | cytoplasm | - | WP_003083349.1 | -
DEAMO: Deethylatrazine monooxygenase | 2 Deethylatrazine + O2 ⇌ 2 Acetone + 2 Deisopropyldeethylatrazine | cytoplasm | - | WP_003083349.1 | -
DIPAMO: Deisopropylatrazine monooxygenase | 2 Deisopropylatrazine + O2 ⇌ 2 Acetaldehyde + 2 Deisopropyldeethylatrazine | cytoplasm | - | WP_003083349.1 | -
DEAMT: Atrazine: Deethylatrazine methyltransferase | 2 Atrazine + O2 ⇌ 2 Acetaldehyde + 2 Deethylatrazine | cytoplasm | - | WP_003083349.1 | -
APOR: alcophosphamide:NAD+ oxidoreductase | Aldophosphamide + H+ + NADH ⇌ Alcophosphamide + NAD+ | cytoplasm | - | PADK2_RS15685 or WP_003113749.1 or WP_003117413.1 or PADK2_RS27450 or PADK2_RS28870 or PADK2_RS13935 or WP_014834086.1 or PADK2_RS15075 or WP_014833990.1 or PADK2_RS19885 or WP_003118209.1 | -
BOCLUH: N(alpha)-Benzyloxycarbonyl-L-leucine urethanehydrolase | N(alpha)-Benzyloxycarbonyl-L-leucine + H2O + H+ ⇌ Hydroxymethylbenzene|Phenylcarbinol|Phenylmethanol|Benzenemethanol|alpha-Hydroxytoluene|Benzyl alcohol + CO2 + L-leucine | cytoplasm | - | WP_003117997.1 or PADK2_RS26945 | -
TFDXNOR: toluene, ferredoxin:oxygen oxidoreductase | Hydroxymethylbenzene|Phenylcarbinol|Phenylmethanol|Benzenemethanol|alpha-Hydroxytoluene|Benzyl alcohol + Oxidized ferredoxin + H2O ⇌ Reduced ferredoxin + O2 + Toluene | cytoplasm | - | WP_003083349.1 | -
CBZALDDH: 2-carboxybenzaldehyde dehydrogenase | H2O + NAD+ + o-Formylbenzoic acid ⇌ 2 H+ + NADH + Phthalate | cytoplasm | - | PADK2_RS07805 or WP_003111187.1 or PADK2_RS08825 | -
HOHDNTH: 2-Hydroxy-6-oxo-6-(2-carboxyphenyl)-hexa-2,4-dienoate hydrolase | 2-Hydroxy-6-oxo-6-(2-carboxyphenyl)-hexa-2,4-dienoate + H2O ⇌ H+ + 2-Oxopent-4-enoate + Phthalate | cytoplasm | - | PADK2_RS09935 | -
HOAPHDBH: 2-Hydroxy-6-oxo-(2-aminophenyl)-hexa-2,4-dienoate benzoylhydrolase | 2-Hydroxy-6-oxo-(2-aminophenyl)-hexa-2,4-dienoate + H2O ⇌ anthranilate + H+ + 2-Oxopent-4-enoate | cytoplasm | - | PADK2_RS09935 | -
HOODAH: 2-Hydroxy-6-oxo-octa-2,4-dienoate acylhydrolase | 2-Hydroxy-6-oxo-octa-2,4-dienoate + H2O ⇌ H+ + 2-Oxopent-4-enoate + Propionate | cytoplasm | - | PADK2_RS09935 | -
CDHOFAL: 2-chloro-2,5-dihydro-5-oxofuran-2-acetate lyase | H+ + 2,3,5-Trichloro-cis,cis-muconate ⇌ Hydrochloric Acid + 2,5-Dichloro-carboxymethylenebut-2-en-4-olide | cytoplasm | - | WP_003117193.1 | -
CLMCI: 3-Chloro-cis,cis-muconate cycloisomerisation | 3-Chloro-cis,cis-muconate + H+ ⇌ Hydrochloric Acid + 4-Carboxymethylenebut-2-en-4-olide | cytoplasm | - | WP_003117193.1 | -
DCMS: 2,5-Dichloro-cis,cis-muconate synthase | Hydrochloric Acid + trans-2-Chlorodienelactone ⇌ 2,5-Dichloro-cis,cis-muconate + H+ | cytoplasm | - | WP_003117193.1 | -
DCMTHCL: Dichloromethane chloride-lyase (chloride-hydrolysing) | Dichloromethane + H2O ⇌ 2 Hydrochloric Acid + formaldehyde | cytoplasm | - | WP_003118033.1 or PADK2_RS05730 or PADK2_RS08300 or PADK2_RS27565 or PADK2_RS27885 or WP_004343509.1 or WP_003118052.1 | -
FALDOR: formaldehyde:NAD+ oxidoreductase (mycothiol-formylating) | formaldehyde + Mycothiol + NAD+ ⇌ H+ + NADH + S-Formylmycothiol | cytoplasm | - | PADK2_RS07805 or WP_003111187.1 or PADK2_RS08825 | -
CHAOR: Cyclohexylamine:oxygen oxidoreductase (deaminating) | Cyclohexylamine + H2O + O2 → Cyclohexanone + Hydrogen peroxide + Ammonium | cytoplasm | - | WP_003101954.1 or PADK2_RS21825 | -
CHDAH: cyclohexane-1,2-dione acylhydrolase (decyclizing) | 6-Oxohexanoate + H+ ⇌ Cyclohexan-1,2-dione + H2O | cytoplasm | - | PADK2_RS15600 or PADK2_RS12940 or WP_014834043.1 | -
CHLAT: Acetyl-CoA:chloramphenicol O3-acetyltransferase | Acetyl-CoA + Chloramphenicol ⇌ Chloramphenicol 3-acetate + CoA | cytoplasm | - | WP_003084535.1 or PADK2_RS01975 | -
CHNZALDL: Cyanohydrin benzaldehyde-lyase | Cyanohydrin ⇌ hydrogen cyanide + Ketone | cytoplasm | - | WP_003113440.1 or WP_003091412.1 | -
CHXNR: Cyclohexane Reductase (NADH) | Cyclohexane + H+ + NADH + O2 → Cyclohexanol + H2O + NAD+ | cytoplasm | - | WP_003083349.1 | -
CIAH: cyclic-imide amidohydrolase (decyclicizing) | H2O + 2,5-Pyrroledione ⇌ H+ + Maleamate | cytoplasm | - | PADK2_RS02235 | -
CLCMBCT: cis-2-Chloro-4-carboxymethylenebut-2-en-1,4-olide cis-trans-isomerase | cis-2-Chlorodienelactone ⇌ trans-2-Chlorodienelactone | cytoplasm | - | PADK2_RS15605 or PADK2_RS12930 or WP_003100402.1 or WP_003116881.1 | -
CLPHOR: 4-chlorophenol,NADPH:oxygen oxidoreductase (6-hydroxylating) | H+ + NADPH + O2 + Parachlorophenol → 4-Chlorocatechol + H2O + NADP+ | cytoplasm | - | PADK2_RS18015 or PADK2_RS15155 | -
CLPOR: cis-3-Chloro-2-propene-1-ol:NAD+ oxidoreductase | cis-3-Chloro-2-propene-1-ol + NAD+ ⇌ cis-3-Chloroallyl aldehyde + H+ + NADH | cytoplasm | - | PADK2_RS27450 or WP_003117413.1 or WP_003113749.1 or PADK2_RS15685 or WP_003118209.1 or PADK2_RS19885 or PADK2_RS15075 or WP_014833990.1 or WP_014834086.1 or PADK2_RS13935 or PADK2_RS28870 | -
CPALDOR: citalopram aldehyde:oxygen oxidoreductase | Citalopram aldehyde + H2O + O2 → Citalopram propionic acid + Hydrogen peroxide + H+ | cytoplasm | - | WP_003116296.1 | -
DCAMT: Malonyl-CoA:3,4-dichloroaniline N-malonyltransferase | 3,4-Dichloroaniline + Malonyl-CoA ⇌ N-(3,4-Dichlorophenyl)-malonamate + CoA | cytoplasm | - | PADK2_RS25615 | -
DCPOR: 2,4-dichlorophenol,NADPH:oxygen oxidoreductase(6-hydroxylating) | 2,4-Dichlorophenol + H+ + NADPH + O2 → 3,5-Dichlorocatechol + H2O + NADP+ | cytoplasm | - | PADK2_RS15155 or PADK2_RS18015 | -
DHAPOR: 2,4-dihydroxyacetophenone oxidoreductase (C-C-bond-cleaving) | 2,4-Dihydroxyacetophenone + O2 ⇌ 4-hydroxybenzoate + Formate + 2 H+ | cytoplasm | - | PADK2_RS03920 | -
DHFUAH: 5,6-dihydro-5-fluorouracil amidohydrolase | 5,6-Dihydro-5-fluorouracil + H2O ⇌ alpha-Fluoro-beta-ureidopropionic acid + H+ | cytoplasm | - | PADK2_RS03835 or PADK2_RS29315 | -
DOFCAH: 5-deoxy-5-fluorocytidine aminohydrolase | 5-Deoxy-5-fluorocytidine + H2O + H+ ⇌ 5-Deoxy-5-fluorouridine + Ammonium | cytoplasm | - | PADK2_RS16690 | -
FMLL: 5-fluoromuconolactone lyase (decyclizing) | 2-Fluoro-cis,cis-muconate + H+ ⇌ 5-Fluoromuconolactone | cytoplasm | - | WP_003117193.1 | -
FUMNPRT: 5-fluorouridine monophosphate:diphosphate phospho-alpha-D-ribosyl-transferase | 5-Fluorouracil + H+ + 5-Phospho-alpha-D-ribose 1-diphosphate ⇌ 5-Fluorouridine monophosphate + Diphosphate | cytoplasm | - | WP_003091383.1 or PADK2_RS08870 or WP_003117927.1 | -
GEMPPT: ATP:guanidinoethyyl-methyl-phosphate phosphotransferase | ATP + Guanidinoethyl methyl phosphate ⇌ ADP + H+ + N-Phosphoguanidinoethyl methyl phosphate | cytoplasm | - | PADK2_RS27730 | -
HMR_7038: Trichloroethanol:NAD+ Oxidoreductase | Chloral Hydrate + H+ + NADH → Trichloroethanol + H2O + NAD+ | cytoplasm | 1.1.1.1 | WP_003117413.1 or PADK2_RS27450 or PADK2_RS15685 or WP_003113749.1 or WP_003118209.1 or PADK2_RS19885 or PADK2_RS13935 or PADK2_RS28870 or PADK2_RS15075 or WP_014833990.1 or WP_014834086.1 | -
HMSALDOR: 4-Hydroxymethylsalicylaldehyde: NAD+ Oxidoreductase | 2-Hydroxy-4-hydroxymethyl-benzaldehyde + H2O + NAD+ ⇌ 4-Hydroxymethylsalicylate + 2 H+ + NADH | cytoplasm | - | WP_003111187.1 or PADK2_RS07805 or PADK2_RS08825 | -
HNALDOR: 1-Hydroxy-2-naphthaldehyde: NAD+ Oxidoreductase | 1-Hydroxy-2-naphthaldehyde + H2O + NAD+ ⇌ 1-Hydroxy-2-naphthoate + 2 H+ + NADH | cytoplasm | - | PADK2_RS08825 or WP_003111187.1 or PADK2_RS07805 | -
HOCHCCOAH: 2-hydroxy-6-oxocyclohexane-1-carbonyl-CoA hydrolase (decyclizing) | 6-Oxo-2-hydroxycyclohexane-1-carboxyl-CoA + H2O ⇌ 3-Hydroxypimelyl-CoA + H+ | cytoplasm | - | PADK2_RS06265 or WP_003117489.1 | -
OCHCCOAH: 6-oxocyclohex-1-ene-1-carbonyl-CoA hydrolase (decyclizing) | 6-Ketoxycyclohex-1-ene-1-carboxyl-CoA + 2 H2O ⇌ 3-Hydroxypimelyl-CoA + H+ | cytoplasm | - | PADK2_RS09935 | -
HPTHOOR: 4-hydroxy-5-phenyltetrahydro-1,3-oxazin-2-one:NAD+ oxidoreductase | 4-Hydroxy-5-phenyltetrahydro-1,3-oxazin-2-one + NAD+ ⇌ 5-Phenyl-1,3-oxazinane-2,4-dione + H+ + NADH | cytoplasm | - | WP_003117413.1 or PADK2_RS27450 or PADK2_RS15685 or WP_003113749.1 or PADK2_RS19885 or WP_003118209.1 or PADK2_RS13935 or PADK2_RS28870 or WP_014834086.1 or WP_014833990.1 or PADK2_RS15075 | -
IPBET: 3-Isopropylbut-3-enoyl-CoA thioesterase | 3-Isopropylbut-3-enoyl-CoA + H2O ⇌ 3-Isopropylbut-3-enoic acid + CoA + 2 H+ | cytoplasm | - | PADK2_RS06265 or WP_003117489.1 | -
IPOCHCCOAH: 4-Isopropenyl-2-oxy-cyclohexanecarboxyl-CoA Hydrolase | 4-Isopropenyl-2-ketocyclohexane-1-carboxyl-CoA + H2O ⇌ 3-Isopropenylpimelyl-CoA + H+ | cytoplasm | - | PADK2_RS09935 | -
KCHCCOAH: 2-Ketocyclohexane-1-carboxyl-CoA Hydrolase | 2-Oxocyclohexane-1-carbonyl-CoA + H2O ⇌ 2 H+ + Pimeloyl-CoA | cytoplasm | - | WP_003117489.1 or PADK2_RS06265 | -
MDOCPPT: ATP:5-methyldeoxycytidine-5-phosphate phosphotransferase | ATP + Deoxy-5-methylcytidylate ⇌ 5-Methyldeoxycytidine diphosphate + ADP | cytoplasm | - | WP_003092391.1 | -
MDUAH: Methylenediurea aminohydrolase | 2 H2O + 2 H+ + Methylenediurea ⇌ CO2 + N-(Hydroxymethyl)urea + 2 Ammonium | cytoplasm | - | PADK2_RS18130 or WP_003117779.1 | -
MLDUAH: Methylenediurea aminohydrolase | H2O + Methylenediurea ⇌ N-(Carboxyaminomethyl)urea + Ammonium | cytoplasm | - | WP_003117779.1 or PADK2_RS18130 | -
MSALDOR: 3-Methylsalicylaldehyde: NAD+ Oxidoreductase | H2O + 2-Hydroxy-3-methylbenzaldehyde + NAD+ ⇌ 3-Methylsalicylate + 2 H+ + NADH | cytoplasm | - | PADK2_RS08825 or PADK2_RS07805 or WP_003111187.1 | -
NMCNRFOR: narbomycin,reduced ferredoxin:oxygen oxidoreductase (pikromycin-forming) | H+ + NADPH + Narbomycin + O2 → H2O + NADP+ + Pikromycin | cytoplasm | - | WP_003118117.1 | -
NPTHALDOR: 1-Naphthaldehyde: NAD+ Oxidoreductase | 1-Naphthaldehyde + H2O + NAD+ ⇌ alpha-Naphthoic acid + 2 H+ + NADH | cytoplasm | - | WP_003111187.1 or PADK2_RS07805 or PADK2_RS08825 | -
NPTHLTOR: 2-Naphthaldehyde: NAD+ Oxidoreductase | 2-Naphthaldehyde + H2O + NAD+ ⇌ beta-Naphthoic acid + 2 H+ + NADH | cytoplasm | - | WP_003111187.1 or PADK2_RS07805 or PADK2_RS08825 | -
NQNLNOR: NADH:4-nitroquinoline-N-oxide oxidoreductase | 4-Nitroquinoline 1-oxide + 2 H+ + 2 NADH ⇌ 4-Hydroxyaminoquinoline N-oxide + H2O + 2 NAD+ | cytoplasm | - | PADK2_RS07375 | -
NQOOR: NADPH:4-nitroquinoline-N-oxide oxidoreductase | 4-Nitroquinoline 1-oxide + 2 H+ + 2 NADPH ⇌ 4-Hydroxyaminoquinoline N-oxide + H2O + 2 NADP+ | cytoplasm | - | PADK2_RS07375 | -
OHTCOTH: 6-Oxo-2-hydroxy-7-(4-chlorophenyl)-3,8,8-trichloroocta-2E,4E,7E-trienoate hydrolase | 6-Oxo-2-hydroxy-7-(4-chlorophenyl)-3,8,8-trichloroocta-2E,4E,7E- trienoate + H2O ⇌ 2-(4-Chlorophenyl)-3,3-dichloropropenoate + H+ + 2-Hydroxy-3-chloropenta-2,4-dienoate | cytoplasm | - | PADK2_RS09935 | -
PCNH: Penicillin hydrolase | H2O + Penicillin ⇌ H+ + Penicilloic acid | cytoplasm | - | PADK2_RS29315 or PADK2_RS03835 | -
PENTAMH: Pentanamide amidohydrolase | H2O + Pentanamide ⇌ Valeric Acid + Ammonium | cytoplasm | - | WP_003116236.1 or WP_003116237.1 or WP_003117928.1 or WP_003117929.1 | -
PNCLNH: Penicillin G Hydrolase | H2O + Penicillin G → Benzylpenicilloic acid + H+ | cytoplasm | - | PADK2_RS29315 or PADK2_RS03835 | -
POXNH: Paraoxon Hydrolase | H2O + Paraoxon ⇌ 4-nitrophenolate + Diethylphosphoric acid + H+ | cytoplasm | - | WP_003100114.1 or PADK2_RS19055 | -
PTHNH: Parathion Hydrolase | H2O + Parathion ⇌ 4-nitrophenolate + Diethylthiophosphoric acid + H+ | cytoplasm | - | WP_003100114.1 or PADK2_RS19055 | -
PPDMCOR: 2-phenyl-1,3-propanediol monocarbamate:NAD+ oxidoreductase | 2-Phenyl-1,3-propanediol monocarbamate + NAD+ ⇌ 3-Carbamoyl-2-phenylpropionaldehyde + H+ + NADH | cytoplasm | - | WP_014834086.1 or WP_014833990.1 or PADK2_RS15075 or PADK2_RS28870 or PADK2_RS13935 or PADK2_RS19885 or WP_003118209.1 or WP_003113749.1 or PADK2_RS15685 or PADK2_RS27450 or WP_003117413.1 | -
SOI: Styrene-oxide isomerase | Styrene oxide ⇌ phenylacetaldehyde | cytoplasm | - | WP_003117647.1 | -
TCLPOR: trans-3-Chloro-2-propene-1-ol:NAD+ oxidoreductase | NAD+ + trans-3-Chloro-2-propene-1-ol ⇌ H+ + NADH + trans-3-Chloroallyl aldehyde | cytoplasm | - | PADK2_RS19885 or WP_003118209.1 or WP_014834086.1 or PADK2_RS15075 or WP_014833990.1 or PADK2_RS13935 or PADK2_RS28870 or PADK2_RS27450 or WP_003117413.1 or WP_003113749.1 or PADK2_RS15685 | -
TIMNPOR: 6-thioinosine 5-monophosphate:NAD+ oxidoreductase | 6-Thioinosine 5-monophosphate + H2O + NAD+ ⇌ 6-Thioxanthine 5-monophosphate + H+ + NADH | cytoplasm | - | WP_003092702.1 | -
VMCNPT: ATP:viomycin O-phosphotransferase | ATP + Viomycin ⇌ ADP + H+ + O-Phosphoviomycin | cytoplasm | - | WP_003092226.1 or WP_003117886.1 or PADK2_RS06390 | -

Genes: WP_003083349.1, PADK2_RS15685, WP_003113749.1, WP_003117413.1, PADK2_RS27450, PADK2_RS28870, PADK2_RS13935, WP_014834086.1, PADK2_RS15075, WP_014833990.1, PADK2_RS19885, WP_003118209.1, WP_003117997.1, PADK2_RS26945, PADK2_RS07805, WP_003111187.1, PADK2_RS08825, WP_003117193.1, WP_003101954.1, PADK2_RS21825, PADK2_RS15600, PADK2_RS12940, WP_014834043.1, WP_003084535.1, PADK2_RS01975, WP_003113440.1, WP_003091412.1, PADK2_RS02235, PADK2_RS15605, PADK2_RS12930, WP_003100402.1, WP_003116881.1, PADK2_RS18015, PADK2_RS15155, WP_003116296.1, PADK2_RS25615, WP_003118033.1, PADK2_RS05730, PADK2_RS08300, PADK2_RS27565, PADK2_RS27885, WP_004343509.1, WP_003118052.1, PADK2_RS03920, PADK2_RS03835, PADK2_RS29315, PADK2_RS16690, WP_003091383.1, PADK2_RS08870, WP_003117927.1, PADK2_RS27730, PADK2_RS09935, PADK2_RS06265, WP_003117489.1, WP_003092391.1, PADK2_RS18130, WP_003117779.1, WP_003118117.1, PADK2_RS07375, WP_003116236.1, WP_003116237.1, WP_003117928.1, WP_003117929.1, WP_003100114.1, PADK2_RS19055, WP_003117647.1, WP_003092702.1, WP_003092226.1, WP_003117886.1, PADK2_RS06390